Cholesterol biosynthesis 1 (Bloch pathway) in Homo sapiens
Subsystem of blankName (saracardoso/Metabolic_Models), a genome-scale metabolic model of Homo sapiens. It holds 27 reactions and 21 genes.

1. MAR01440, EC 1.1.1.34
   2 H+ + HMG-CoA + 2 NADPH → (R)-mevalonate + CoA + 2 NADP+  (cytosol)
   Genes: HMGCR
   Evidence: PMID 10698924, 11108725, 12454262, 3745272, 3883347

2. MAR01445, EC 2.7.1.36
   (R)-mevalonate + ATP → (R)-5-phosphomevalonate + ADP + H+  (cytosol)
   Genes: MVK
   Evidence: PMID 1377680, 14730012, 11108725, 11111075, 12121718, 14730012, 17180682, 7904598

3. MAR01448, EC 2.7.4.2
   (R)-5-diphosphomevalonate + ADP ⇌ (R)-5-phosphomevalonate + ATP  (cytosol)
   Genes: PMVK
   Evidence: PMID 16519518, 14729858, 10191291, 11108725, 12121718, 14729858, 17180682, 8663599

4. MAR01454, EC 5.3.3.2
   isopentenyl-pPP → dimethylallyl-PP  (cytosol)
   Genes: IDI1 or IDI2
   Evidence: PMID 8806705, 11108725, 12121718, 17180682, 8806705

5. MAR01465, EC 2.5.1.21
   PPi + presqualene-PP ⇌ 2 farnesyl-PP  (cytosol)
   Genes: FDFT1
   Evidence: PMID 10896663, 11108725, 1527001, 17180682, 7864626, 8509416

6. MAR01467, EC 2.5.1.21
   H+ + NADPH + presqualene-PP → NADP+ + PPi + squalene  (cytosol)
   Genes: FDFT1
   Evidence: PMID 10896663, 10449533, 1527001, 7864626, 8509416

7. MAR01470, EC 1.14.13.132
   H+ + NADPH + O2 + squalene → H2O + NADP+ + squalene 2,3-oxide  (cytosol)
   Genes: SQLE
   Evidence: PMID 10666321, 10484604, 10666321, 11108725, 7946524, 8993542

8. MAR01473, EC 5.4.99.7
   squalene 2,3-oxide → lanosterol  (cytosol)
   Genes: LSS
   Evidence: PMID 8593458, 5918048, 10484604, 11108725, 7639730, 7946524, 8993542

9. MAR01477, EC 1.14.13.70
   H+ + lanosterol + NADPH + O2 → 4,4-dimethyl-14alpha-hydroxymethyl-5alpha-cholesta-8,24-dien-3beta-ol + H2O + NADP+  (cytosol)
   Genes: CYP51A1

10. MAR01478, EC 1.14.13.70
   4,4-dimethyl-14alpha-hydroxymethyl-5alpha-cholesta-8,24-dien-3beta-ol + H+ + NADPH + O2 → 4,4-dimethyl-14alpha-formyl-5alpha-cholesta-8,24-dien-3beta-ol + 2 H2O + NADP+  (cytosol)
   Genes: CYP51A1

11. MAR01479, EC 1.14.13.70
   4,4-dimethyl-14alpha-formyl-5alpha-cholesta-8,24-dien-3beta-ol + NADPH + O2 → 4,4-dimethyl-5alpha-cholesta-8,14,24-trien-3beta-ol + formate + H2O + NADP+  (cytosol)
   Genes: CYP51A1
   Evidence: PMID 11111101

12. MAR01484, EC 1.3.1.70
   4,4-dimethyl-5alpha-cholesta-8,14,24-trien-3beta-ol + H+ + NADPH → 14-demethyllanosterol + NADP+  (cytosol)
   Genes: LBR or TM7SF2
   Evidence: PMID 16784888, 11969204, 7946524

13. MAR01490, EC 1.14.13.72
   14-demethyllanosterol + H+ + NADPH + O2 → 4alpha-hydroxymethyl-4beta-methyl-5alpha-cholesta-8,24-dien-3beta-ol + H2O + NADP+  (cytosol)
   Genes: MSMO1 or FAXDC2

14. MAR01493, EC 1.14.13.72
   4alpha-hydroxymethyl-4beta-methyl-5alpha-cholesta-8,24-dien-3beta-ol + H+ + NADPH + O2 → 4alpha-formyl-4beta-methyl-5alpha-cholesta-8,24-dien-3beta-ol + 2 H2O + NADP+  (cytosol)
   Genes: MSMO1 or FAXDC2

15. MAR01494, EC 1.14.13.72
   4alpha-formyl-4beta-methyl-5alpha-cholesta-8,24-dien-3beta-ol + H+ + NADPH + O2 → 4alpha-carboxy-4beta-methyl-5alpha-cholesta-8,24-dien-3beta-ol + H2O + NADP+  (cytosol)
   Genes: MSMO1 or FAXDC2

16. MAR01495, EC 1.1.1.170
   4alpha-carboxy-4beta-methyl-5alpha-cholesta-8,24-dien-3beta-ol + NADP+ → 3-keto-4-methylzymosterol + CO2 + H+ + NADPH  (cytosol)
   Genes: NSDHL or MAGEA2B or MAGEA2
   Evidence: PMID 10369263, 11969204, 12837764, 14506130, 7946524

17. MAR01500, EC 1.1.1.270
   3-keto-4-methylzymosterol + 3 H+ + NADP+ ⇌ 4alpha-methylzymosterol + NADPH  (cytosol)
   Genes: HSD17B7
   Evidence: PMID 11969204, 10544267, 12732193, 12829805

18. MAR01502, EC 1.14.13.72
   4alpha-methylzymosterol + H+ + NADPH + O2 → 4alpha-hydroxymethyl-5alpha-cholesta-8,24-dien-3beta-ol + H2O + NADP+  (cytosol)
   Genes: MSMO1 or FAXDC2

19. MAR01503, EC 1.14.13.72
   4alpha-hydroxymethyl-5alpha-cholesta-8,24-dien-3beta-ol + H+ + NADPH + O2 → 4alpha-formyl-5alpha-cholesta-8,24-dien-3beta-ol + 2 H2O + NADP+  (cytosol)
   Genes: MSMO1 or FAXDC2

20. MAR01504, EC 1.14.13.72
   4alpha-formyl-5alpha-cholesta-8,24-dien-3beta-ol + H+ + NADPH + O2 → 4alpha-carboxy-5alpha-cholesta-8,24-dien-3beta-ol + H2O + NADP+  (cytosol)
   Genes: MSMO1 or FAXDC2

21. MAR01505, EC 1.1.1.170
   4alpha-carboxy-5alpha-cholesta-8,24-dien-3beta-ol + NADP+ → 5alpha-cholesta-8,24-dien-3-one + CO2 + H+ + NADPH  (cytosol)
   Genes: NSDHL
   Evidence: PMID 14506130

22. MAR01509, EC 1.1.1.270
   5alpha-cholesta-8,24-dien-3-one + H+ + NADPH → NADP+ + zymosterol  (cytosol)
   Genes: HSD17B7
   Evidence: PMID 11969204

23. MAR01512, EC 5.3.3.5
   zymosterol → 5alpha-cholesta-7,24-dien-3beta-ol  (cytosol)
   Genes: EBP
   Evidence: PMID 10391218, 10391219, 12133002, 2422166, 7946524

24. MAR01516, EC 1.14.21.6
   5alpha-cholesta-7,24-dien-3beta-ol + H+ + NADPH + O2 → 7-dehydrodesmosterol + 2 H2O + NADP+  (cytosol)
   Genes: SC5D
   Evidence: PMID 12189593, 12812989, 11969204

25. MAR01519, EC 1.3.1.21
   7-dehydrodesmosterol + H+ + NADPH → desmosterol + NADP+  (cytosol)
   Genes: DHCR7
   Evidence: PMID 9465114, 15670717, 9465114, 11111101

26. MAR01526, EC 1.3.1.72
   desmosterol + H+ + NADPH → cholesterol + NADP+  (cytosol)
   Genes: DHCR24
   Evidence: PMID 11519011, 15670717, 7946524, 9465114

27. MAR01496, EC 1.1.1.170
   4alpha-carboxy-4beta-methyl-5alpha-cholesta-8,24-dien-3beta-ol + NAD+ → 3-keto-4-methylzymosterol + CO2 + H+ + NADH  (cytosol)
   Genes: NSDHL
   Evidence: PMID 14506130, 10369263, 11969204, 12837764, 14506130, 7946524 Closed in the default model.

Genes: HMGCR, MVK, PMVK, IDI1, IDI2, FDFT1, SQLE, LSS, CYP51A1, LBR, TM7SF2, MSMO1, FAXDC2, NSDHL, MAGEA2B, MAGEA2, HSD17B7, EBP, SC5D, DHCR7, DHCR24